One subsystem of AGORA2 Clostridiaceae nov ERR2221383, a genome-scale metabolic model of Clostridiaceae nov ERR2221383, version 2.01: 8 reactions and 11 genes.

- 5-amino-1-(5-phospho-D-ribosyl)imidazole + H2O → 4-Amino-5-hydroxymethyl-2-methylpyrimidine + glycolaldehyde + 0.5 O2 + phosphate in the cytosol. 4-amino-5-hydroxymethyl-2-methylpyrimidine synthetase, encoded by ERR2221383.contigs.RAST.CDS.2270.
- 4-Amino-5-hydroxymethyl-2-methylpyrimidine + ATP → 4-Amino-2-methyl-5-phosphomethylpyrimidine + ADP + H+ in the cytosol. hydroxymethylpyrimidine kinase (ATP) (EC 2.7.1.49), encoded by ERR2221383.contigs.RAST.CDS.326.
- 4-Amino-2-methyl-5-phosphomethylpyrimidine + ATP → 2-Methyl-4-amino-5-hydroxymethylpyrimidine diphosphate + ADP in the cytosol. phosphomethylpyrimidine kinase (EC 2.7.4.7), encoded by ERR2221383.contigs.RAST.CDS.326.
- 2-Methyl-4-amino-5-hydroxymethylpyrimidine diphosphate + 4-Methyl-5-(2-phosphoethyl)-thiazole + H+ → Diphosphate + Thiamin monophosphate in the cytosol. thiamine-phosphate diphosphorylase (EC 2.5.1.3), encoded by ERR2221383.contigs.RAST.CDS.2742 or ERR2221383.contigs.RAST.CDS.324.
- 5-amino-1-(5-phospho-D-ribosyl)imidazole + H2O + NAD+ → 4-Amino-2-methyl-5-phosphomethylpyrimidine + 2 Formate + 3 H+ + NADH in the cytosol. 4-amino-2-methyl-5-phosphomethylpyrimidine synthetase, no gene assigned.
- 4-Methyl-5-(2-hydroxyethyl)-thiazole + ATP → 4-Methyl-5-(2-phosphoethyl)-thiazole + ADP + H+ in the cytosol. hydroxyethylthiazole kinase (EC 2.7.1.50), encoded by ERR2221383.contigs.RAST.CDS.325.
- ATP + L-cysteine + 1-deoxy-D-xylulose 5-phosphate + L-tyrosine → 4-Hydroxy-benzyl alcohol + 4-Methyl-5-(2-phosphoethyl)-thiazole + L-alanine + AMP + CO2 + H2O + H+ + Diphosphate in the cytosol. thiazole phosphate synthesis, encoded by ERR2221383.contigs.RAST.CDS.2740 and ERR2221383.contigs.RAST.CDS.1914 and unknown genes and (ERR2221383.contigs.RAST.CDS.294 or ERR2221383.contigs.RAST.CDS.2636 or ERR2221383.contigs.RAST.CDS.1177).
- ATP + Thiamin → AMP + H+ + Thiamine diphosphate in the cytosol. Thiamin Pyrophosphokinase (Ec 2.7.6.2), encoded by ERR2221383.contigs.RAST.CDS.2081.

Genes: ERR2221383.contigs.RAST.CDS.2270, ERR2221383.contigs.RAST.CDS.325, ERR2221383.contigs.RAST.CDS.326, ERR2221383.contigs.RAST.CDS.2740, ERR2221383.contigs.RAST.CDS.1914, ERR2221383.contigs.RAST.CDS.294, ERR2221383.contigs.RAST.CDS.2636, ERR2221383.contigs.RAST.CDS.1177, ERR2221383.contigs.RAST.CDS.2081, ERR2221383.contigs.RAST.CDS.2742, ERR2221383.contigs.RAST.CDS.324

Subsystem: Thiamine metabolism